Methane metabolism in Leptospira alexanderi
Subsystem of 100053.8 (emmamglass/ProbioticsAndWomensHealth), a genome-scale metabolic model of Leptospira alexanderi. It holds 8 reactions and 8 genes.
The model file names no subsystems; reactions are grouped by the subsystem or pathway that their identifiers have in BiGG, VMH, KEGG or MetaCyc, so a group may be only a fragment of its pathway.
Gene identifiers with a prefix, such as bbd:Belba_1407, appear to be sequence matches in KEGG and can belong to other species.

- CoM-S-S-CoB + Dihydromethanophenazine ⇌ HTP + Methanophenazine + CoM in the cytosol. Coenzyme B:coenzyme M:methanophenazine oxidoreductase (EC 1.8.98.1), encoded by bbd:Belba_1407.
- H4MPT + L-Serine ⇌ 5,10-Methylenetetrahydromethanopterin + H2O + Glycine in the cytosol. 5,10-methylenetetrahydromethanopterin:glycine hydroxymethyltransferase (EC 2.1.2.-, 2.1.2.1), encoded by lmay:DPV73_17170.
- CO2 + 3 H+ + Reducedferredoxin ⇌ CO + H2O + Oxidizedferredoxin in the cytosol. carbon-monoxide,water:ferredoxin oxidoreductase (EC 1.2.7.4), encoded by tsl:A3L11_05140.
- Methanamine + L-Glutamate ⇌ N-Methyl-L-glutamate + NH3 in the cytosol. Methylamine:L-glutamate N-methyltransferase (EC 2.1.1.21), encoded by thap:FNC98_11570.
- Glycerone-phosphate + Glyceraldehyde3-phosphate ⇌ D-fructose-1,6-bisphosphate in the cytosol. Fructose-Bisphosphate Aldolase, Putative (EC 4.1.2.13), encoded by lst:LSS_19193.
- D-fructose-1,6-bisphosphate + H2O ⇌ Phosphate + D-fructose-6-phosphate in the cytosol. Fructose-1,6-Bisphosphatase, Putative / D-Fructose-1,6-Bisphosphate 1-Phosphohydrolase, Putative / Fbpase, Putative (EC 3.1.3.11), encoded by lwl:FHG68_09780.
- ATP + D-fructose-6-phosphate ⇌ ADP + H+ + D-fructose-1,6-bisphosphate in the cytosol. Phosphofructokinase (EC 2.7.1.11), encoded by lmay:DPV73_18620.
- NADP + Formate → NADPH + CO2 in the cytosol. Formate dehydrogenase (NADP+) (EC 1.17.1.10, 1.2.1.43), encoded by dao:Desac_2111.

Genes: lwl:FHG68_09780, bbd:Belba_1407, lmay:DPV73_17170, tsl:A3L11_05140, thap:FNC98_11570, lst:LSS_19193, dao:Desac_2111, lmay:DPV73_18620